Pathway: Sulfur cycle - Rhodococcus sp. 008
KEGG pathway rhod01320
Organism: Rhodococcus sp. 008 (Prokaryotes > Bacteria > Actinomycetota > Rhodococcus)
Genes are placed on KEGG's reference pathway by orthology. The organism may not use every step.
Class: Pathway map

Sulfur is one of the six most common chemical elements CHNOPS that constitute living organisms. This map shows a biogeochemical cycle of sulfur compounds and how different microorganisms are responsible for chemical transformations under different environments including atmospheric, hydrospheric and lithospheric environments. Details of chemical reactions and responsible enzymes are shown in map00920 for Sulfur metabolism. Here chemical transformations are represented by KEGG modules, including sulfur reduction from elemental sulfur to hydrogen sulfide by sulfur-reducing bacteria and archaea, sulfide oxidation from hydrogen sulfide to elemental sulfur by sulfur-oxidizing phototrophs, sulfur oxidataion from thiosulfate to sulfate by sulfur-oxidizing chemotrophs, dissimilatory sulfate reduction by sulfate-reducing bacteria and archaea, and assimilatory sulfate reduction by both prokaryotes and eukaryotes excluding animals.

Assimilatory sulfate reduction, sulfate => H2S (module M00176, complete in this genome)
Step 1: Sulfate => Adenylyl sulfate. ATP + Sulfate <=> Diphosphate + Adenylyl sulfate (R00529, EC 2.7.7.4). Catalysed by bifunctional enzyme CysN/CysC: AOT96_11220, AOT96_18740, AOT96_30165; sulfate adenylyltransferase subunit 1: AOT96_28870; sulfate adenylyltransferase subunit 2: AOT96_11225, AOT96_18735, AOT96_28865, AOT96_30170.
Step 2: Adenylyl sulfate => 3'-Phosphoadenylyl sulfate. ATP + Adenylyl sulfate <=> ADP + 3'-Phosphoadenylyl sulfate (R00509, EC 2.7.1.25). Catalysed by bifunctional enzyme CysN/CysC: AOT96_11220, AOT96_18740, AOT96_30165.
Step 3: 3'-Phosphoadenylyl sulfate => Sulfite. Thioredoxin + 3'-Phosphoadenylyl sulfate <=> Thioredoxin disulfide + Sulfite + Adenosine 3',5'-bisphosphate (R02021, EC 1.8.4.8). Catalysed by phosphoadenosine phosphosulfate reductase: AOT96_28860.
Step 4: Sulfite => Hydrogen sulfide. Hydrogen sulfide + 3 NADP+ + 3 H2O <=> Sulfite + 3 NADPH + 3 H+ (R00858, EC 1.8.1.2). Catalysed by sulfite reductase (NADPH) flavoprotein alpha-component: AOT96_08595, AOT96_20420. Alternatively: Hydrogen sulfide + 6 Oxidized ferredoxin + 3 H2O <=> Sulfite + 6 Reduced ferredoxin + 6 H+ (R00859, EC 1.8.7.1). Catalysed by sulfite reductase (ferredoxin): AOT96_28855.

Further reactions
  Hydrogen sulfide => L-Cysteine. O-Acetyl-L-serine + Hydrogen sulfide <=> L-Cysteine + Acetate (R00897, EC 2.5.1.47). Catalysed by cysteine synthase: AOT96_15790.

Modules complete in this genome
  Cysteine biosynthesis, serine => cysteine (M00021)
  Assimilatory sulfate reduction, sulfate => H2S (M00176)
